Flavonoid, isoflavonoid, and polyphenol metabolism in Helicobacter pylori UM018
Subsystem of AGORA2 Helicobacter pylori UM018, a genome-scale metabolic model of Helicobacter pylori UM018, version 2.01. It holds 13 reactions and 8 genes.
Reactions are grouped by the subsystem they have in other AGORA2 strains.

1. Gamma-Coniceine reductase (GCNCNR)
   gamma-Coniceine + NADPH ⇌ Coniine + NADP+  (cytoplasm)
   Genes: WP_024112975.1

2. hydroxycinnamoyl-CoA:anthocyanidin 3,5-diglucoside 5-O-glucoside-6-O-hydroxycinnamoyltransferase (HCCOAHCLT)
   Caffeoyl-CoA + Pelargonidin 3,5-di-beta-D-glucoside ⇌ CoA + H+ + Pelargonidin 3-glucoside 5-caffeoylglucoside  (cytoplasm)
   Genes: H264_RS0102595

3. hydroxycinnamoyl-CoA:anthocyanidin 3,5-diglucoside 5-O-glucoside-6-O-hydroxycinnamoyltransferase (HCCOAHCMLT)
   Caffeoyl-CoA + Delphinidin 3,5-diglucoside ⇌ CoA + Delphinidin 3-glucoside 5-caffoyl-glucoside + H+  (cytoplasm)
   Genes: H264_RS0102595

4. hydroxycinnamoyl-CoA:anthocyanidin 3,5-diglucoside 5-O-glucoside-6-O-hydroxycinnamoyltransferase (HCCOAHCT)
   4-coumaroyl-CoA(4-) + Pelargonidin 3,5-di-beta-D-glucoside ⇌ Pelargonidin 3-O-beta-D-glucoside 5-O-(6-coumaroyl-beta-D-glucoside) + CoA  (cytoplasm)
   Genes: H264_RS0102595

5. hydroxycinnamoyl-CoA:anthocyanidin 3,5-diglucoside 5-O-glucoside-6-O-hydroxycinnamoyltransferase (HCLCOAHCT)
   4-coumaroyl-CoA(4-) + Delphinidin 3,5-diglucoside ⇌ Delphinidin 3-O-beta-D-glucoside 5-O-(6-coumaroyl-beta-D-glucoside) + CoA  (cytoplasm)
   Genes: H264_RS0102595

6. hydroxycinnamoyl-CoA:anthocyanidin 3,5-diglucoside 5-O-glucoside-6-O-hydroxycinnamoyltransferase (HCMLCOAHCLT)
   Caffeoyl-CoA + Cyanin ⇌ Cyanidin 3-glucoside 5-caffeoylglucoside + CoA + H+  (cytoplasm)
   Genes: H264_RS0102595

7. hydroxycinnamoyl-CoA:anthocyanidin 3,5-diglucoside 5-O-glucoside-6-O-hydroxycinnamoyltransferase (HCMLCOAHCT)
   4-coumaroyl-CoA(4-) + Cyanin ⇌ Cyanidin 3-O-beta-D-glucoside 5-O-(6-coumaroyl-beta-D-glucoside) + CoA  (cytoplasm)
   Genes: H264_RS0102595

8. Malonyl-CoA:anthranilate N-malonyltransferase (MCOAMT)
   anthranilate + Malonyl-CoA ⇌ CoA + N-Malonylanthranilate  (cytoplasm)
   Genes: H264_RS0102330

9. S-adenosyl-L-methionine:16-methoxy-2,3-dihydro-3-hydroxytabersonine N-methyltransferase (MDHHTMT)
   16-Methoxy-2,3-dihydro-3-hydroxytabersonine + S-Adenosyl-L-methionine ⇌ S-Adenosyl-L-homocysteine + Deacetoxyvindoline + H+  (cytoplasm)
   Genes: H264_RS0101965 or WP_024113200.1

10. S-Adenosyl-L-methionine:5,7,4-trihydroxyflavone 4-O-methyltransferase (SMTHFMT)
   S-Adenosyl-L-methionine + Apigenin ⇌ Acacetin + S-Adenosyl-L-homocysteine + H+  (cytoplasm)
   Genes: H264_RS0107615

11. (R)-mandelate:NAD+ 2-oxidoreductase (MNDLTOR)
   NAD+ + (R)-Mandelate ⇌ Benzoylformate + H+ + NADH  (cytoplasm)
   Genes: WP_024114072.1 or H264_RS0108170

12. (R)-(+)-Citronellal:NAD+ Oxidoreductase (RCTRNLOR)
   H2O + NAD+ + (R)-(+)-Citronellal ⇌ Citronellate + 2 H+ + NADH  (cytoplasm)
   Genes: WP_024114072.1 or H264_RS0108170

13. (S)-(-)-Citronellal:NAD+ Oxidoreductase (SCTRNLOR)
   H2O + NAD+ + (S)-3,7-Dimethyloct-6-enal ⇌ Citronellate + 2 H+ + NADH  (cytoplasm)
   Genes: WP_024114072.1 or H264_RS0108170